One subsystem of SRR9205836.asm1 (Gibbons-Lab/2021_microbiome_course_data), a genome-scale metabolic model of an organism or community that the file does not name: 9 reactions and 13 genes.
The model file names no subsystems; reactions are grouped by the subsystem or pathway that their identifiers have in BiGG, VMH, KEGG or MetaCyc, so a group may be only a fragment of its pathway.

reaction | equation | compartment | EC | gene rule | PMID
Glutaminase | L-Glutamine + H2O => L-Glutamate + Ammonium | periplasm | 1.4.1.13, 1.4.7.1, 3.5.1.2, 3.5.1.38, 4.3.3.6, 6.3.4.2, 6.3.5.2, 6.3.5.4, 6.3.5.5 | k141_19_51 or k141_8_71 | -
UDP N acetylglucosamine diphosphorylase | N-Acetyl-D-glucosamine 1-phosphate + H+ + UTP <=> Diphosphate + UDP-N-acetyl-D-galactosamine | cytosol | 2.7.7.23 | - | -
Glutamine synthetase | ATP + L-Glutamate + Ammonium => ADP + L-Glutamine + H+ + Phosphate | cytosol | 6.3.1.2 | k141_41_598 | -
Glutaminase | L-Glutamine + H2O => L-Glutamate + Ammonium | cytosol | 1.4.1.13, 1.4.7.1, 3.5.1.2, 3.5.1.38, 4.3.3.6, 6.3.4.2, 6.3.5.2, 6.3.5.4, 6.3.5.5 | k141_19_51 or k141_41_590 or k141_44_267 or k141_53_135 or k141_53_98 or k141_8_96 or k141_8_97 | -
Glutamate Decarboxylase | L-Glutamate + H+ => 4-Aminobutanoate + CO2 | cytosol | 4.1.1.15 | k141_44_266 or k141_44_74 | -
Glutamate dehydrogenase  NAD | L-Glutamate + H2O + NAD+ <=> 2-Oxoglutarate + H+ + NADH + Ammonium | cytosol | 1.4.1.2, 1.4.1.3, 1.4.1.4 | k141_60_159 | -
Glutamate dehydrogenase (NADP) | L-Glutamate + H2O + NADP+ <=> 2-Oxoglutarate + H+ + NADPH + Ammonium | cytosol | 1.4.1.13, 1.4.1.3, 1.4.1.4 | k141_53_98 or k141_60_159 | -
Glutamate synthase  NADH2 | 2-Oxoglutarate + L-Glutamine + H+ + NADH => 2 L-Glutamate + NAD+ | cytosol | 1.4.1.14 | k141_27_38 or k141_53_98 | -
Glutamate synthase (NADPH) | 2-Oxoglutarate + L-Glutamine + H+ + NADPH => 2 L-Glutamate + NADP+ | cytosol | 1.4.1.13 | k141_27_38 or k141_53_98 | -

Genes: k141_41_598, k141_44_266, k141_44_74, k141_60_159, k141_53_98, k141_19_51, k141_41_590, k141_44_267, k141_53_135, k141_8_96, k141_8_97, k141_8_71, k141_27_38

Subsystem: Glutamate metabolism